One subsystem of KBase model GCF_000231405.2, a genome-scale metabolic model of Desulfitobacterium metallireducens DSM 15288: 4 reactions and 5 genes.
The model file names no subsystems; reactions are grouped by the subsystem or pathway that their identifiers have in BiGG, VMH, KEGG or MetaCyc, so a group may be only a fragment of its pathway.

- ATP + Glucose-1-phosphate <-> PPi + ADPglucose in the cytosol. ATP:alpha-D-glucose-1-phosphate adenylyltransferase (EC 2.7.7.27), encoded by DESME_RS06540 and DESME_RS07850 and DESME_RS07855 and DESME_RS06535.
- Maltose + Amylotriose <-> D-Glucose + Maltotetraose in the cytosol. Amylomaltase (maltotriose) (EC 2.4.1.25, 2.4.1.8, 3.2.1.20), encoded by DESME_RS07840.
- Maltose + Maltotetraose <-> D-Glucose + Maltopentaose in the cytosol. Amylomaltase (maltotetraose) (EC 2.4.1.25, 2.4.1.8, 3.2.1.20), encoded by DESME_RS07840.
- Maltose + Maltopentaose <-> D-Glucose + Maltohexaose in the cytosol. Amylomaltase (maltopentaose) (EC 2.4.1.25, 2.4.1.8, 3.2.1.20), encoded by DESME_RS07840.

Subsystem: Starch and sucrose metabolism